Cardiolipin Biosynthesis CL(8:0/i-13:0/14:0/i-21:0) (SMP0555379)

Organism: Bos taurus
Category: Metabolite Pathway / Metabolic
Propagated by homology from SMP0377868

Summary
Cardiolipin (CL) is an important component of the inner mitochondrial membrane where it constitutes about 20% of the total lipid composition. It is essential for the optimal function of numerous enzymes that are involved in mitochondrial energy metabolism (Wikipedia). Cardiolipin biosynthesis occurs mainly in the mitochondria, but there also exists an alternative synthesis route for CDP-diacylglycerol that takes place in the endoplasmic reticulum. This second route may supplement this pathway. All membrane-localized enzymes are coloured dark green in the image. First, dihydroxyacetone phosphate (or glycerone phosphate) from glycolysis is used by the cytosolic enzyme glycerol-3-phosphate dehydrogenase [NAD(+)] to synthesize sn-glycerol 3-phosphate. Second, the mitochondrial outer membrane enzyme glycerol-3-phosphate acyltransferase esterifies an acyl-group to the sn-1 position of sn-glycerol 3-phosphate to form 1-acyl-sn-glycerol 3-phosphate (lysophosphatidic acid or LPA). Third, the enzyme 1-acyl-sn-glycerol-3-phosphate acyltransferase converts LPA into phosphatidic acid (PA or 1,2-diacyl-sn-glycerol 3-phosphate) by esterifying an acyl-group to the sn-2 position of the glycerol backbone. PA is then transferred to the inner mitochondrial membrane to continue cardiolipin synthesis. Fourth, magnesium-dependent phosphatidate cytidylyltransferase catalyzes the conversion of PA into CDP-diacylglycerol. Fifth, CDP-diacylglycerol--glycerol-3-phosphate 3-phosphatidyltransferase synthesizes phosphatidylglycerophosphate (PGP). Sixth, phosphatidylglycerophosphatase and protein-tyrosine phosphatase dephosphorylates PGP to form phosphatidylglycerol (PG). Last, cardiolipin synthase catalyzes the synthesis of cardiolipin by transferring a phosphatidyl group from a second CDP-diacylglycerol to PG. It requires a divalent metal cation cofactor.

Proteins
Glycerol-3-phosphate dehydrogenase [NAD(+)], cytoplasmic (GPD1, Q5EA88); Glycerol-3-phosphate dehydrogenase [NAD(+)], cytoplasmic (GPD1, Q2HJE6); Phosphatidate cytidylyltransferase 2 (CDS2, A0JNC1); CDP-diacylglycerol--glycerol-3-phosphate 3-phosphatidyltransferase, mitochondrial (PGS1, Q2KJ28); Glycerol-3-phosphate acyltransferase; 1-Acyl-sn-glycerol-3-phosphate acyltransferase epsilon; Phosphatidylglycerophosphatase and protein-tyrosine phosphatase 1; Cardiolipin synthase

Genes in the diagram
GPAM, AGPAT4, PTPMT1, CRLS1

Metabolites
Coenzyme A; Cytidine monophosphate; Cytidine triphosphate; Dihydroxyacetone phosphate; Glycerol 3-phosphate; Hydrogen Ion; Isotridecanoyl-CoA; LysoPA(8:0/0:0); NAD; NADH; Octanoyl-CoA; PA(8:0/i-13:0); PG(16:0/16:0); Phosphate; Pyrophosphate; Water

Reactions among these elements
1. Dihydroxyacetone phosphate + NADH => Glycerol 3-phosphate + NAD; catalyst: Glycerol-3-phosphate dehydrogenase [NAD(+)], cytoplasmic (GPD1)
2. Octanoyl-CoA + Glycerol 3-phosphate => Coenzyme A + LysoPA(8:0/0:0); catalyst: Glycerol-3-phosphate acyltransferase (GNPAT)
3. LysoPA(8:0/0:0) + Isotridecanoyl-CoA => Coenzyme A + PA(8:0/i-13:0); catalyst: 1-Acyl-sn-glycerol-3-phosphate acyltransferase epsilon

References
PMID 16305752, PMID 16276094, PMID 19393038